A KEGG organism pathway
Organism: Candidatus Megaera endosymbiont of Mesostigma viride (Prokaryotes > Bacteria > Alphaproteobacteria > Megaera) (part 3 of 3)
Projected from a reference pathway through KEGG orthologs, so not all of it need apply to this organism.

## Further reactions
  2-Oxoadipate <=> Glutaryl-CoA. 2-Oxoadipate + CoA + NAD+ <=> Glutaryl-CoA + CO2 + NADH + H+ (R01933, EC 1.2.1.-). Catalysed by dihydrolipoyl dehydrogenase: lpdA; 2-oxoglutarate dehydrogenase E2 component (dihydrolipoamide succinyltransferase): odhB.
  Malonyl-[acyl-carrier protein] + Hexadecanoyl-[acp] <=> 3-Oxostearoyl-[acp]. Hexadecanoyl-[acp] + Malonyl-[acyl-carrier protein] <=> 3-Oxostearoyl-[acp] + Acyl-carrier protein + CO2 (R07762, EC 2.3.1.179). Catalysed by 3-oxoacyl-[acyl-carrier-protein] synthase II: fabF.
  3-Oxostearoyl-[acp] <=> (3R)-3-Hydroxyoctadecanoyl-[acyl-carrier protein]. 3-Oxostearoyl-[acp] + NADPH + H+ <=> (3R)-3-Hydroxyoctadecanoyl-[acyl-carrier protein] + NADP+ (R07763, EC 1.1.1.100). Catalysed by 3-oxoacyl-[acyl-carrier protein] reductase: fabG.
  (3R)-3-Hydroxyoctadecanoyl-[acyl-carrier protein] <=> (2E)-Octadecenoyl-[acp]. (3R)-3-Hydroxyoctadecanoyl-[acyl-carrier protein] <=> (2E)-Octadecenoyl-[acp] + H2O (R07764, EC 2.3.1.-, 4.2.1.-). Catalysed by 3-hydroxyacyl-[acyl-carrier-protein] dehydratase: fabZ.
  (2E)-Octadecenoyl-[acp] <=> Octadecanoyl-[acyl-carrier protein]. (2E)-Octadecenoyl-[acp] + NADH + H+ <=> Octadecanoyl-[acyl-carrier protein] + NAD+ (R07765, EC 1.3.1.9). Catalysed by enoyl-[acyl-carrier protein] reductase I: LF888_02830.
  CoA <=> Acyl-carrier protein. CoA + Apo-[acyl-carrier protein] <=> Adenosine 3',5'-bisphosphate + Acyl-carrier protein (R01625, EC 2.7.8.7, 2.7.8.-). Catalysed by holo-[acyl-carrier protein] synthase: acpS (LF888_06360); 4'-phosphopantetheinyl transferase: LF888_00300.
  (S)-3-Hydroxybutanoyl-CoA <=> (R)-3-Hydroxybutanoyl-CoA (R03276, EC 5.1.2.3). Catalysed by 3-hydroxyacyl-CoA dehydrogenase / enoyl-CoA hydratase / 3-hydroxybutyryl-CoA epimerase: LF888_04620.
  (R)-3-Hydroxybutanoyl-CoA <=> Poly-beta-hydroxybutyrate. n (R)-3-Hydroxybutanoyl-CoA <=> Poly-beta-hydroxybutyrate + n CoA (R04254, EC 2.3.1.304). Catalysed by poly[(R)-3-hydroxyalkanoate] polymerase subunit PhaC: LF888_01035, phaC (LF888_05135).
  Poly-beta-hydroxybutyrate <=> (R)-3-((R)-3-Hydroxybutanoyloxy)butanoate. Poly-beta-hydroxybutyrate + H2O <=> Poly[(R)-3-hydroxybutanoate]x + (R)-3-((R)-3-Hydroxybutanoyloxy)butanoate (R05118, EC 3.1.1.75). Catalysed by poly(3-hydroxybutyrate) depolymerase: phaZ (LF888_02020).
  L-Glutamate <=> (S)-1-Pyrroline-5-carboxylate. (S)-1-Pyrroline-5-carboxylate + NAD+ + 2 H2O <=> L-Glutamate + NADH + H+ (R00707, EC 1.2.1.88). Catalysed by RHH-type transcriptional regulator, proline utilization regulon repressor / proline dehydrogenase / delta 1-pyrroline-5-carboxylate dehydrogenase: putA.
  2-Oxoglutarate <=> L-Glutamate. L-Glutamate + NAD+ + H2O <=> 2-Oxoglutarate + Ammonia + NADH + H+ (R00243, EC 1.4.1.2). Catalysed by glutamate dehydrogenase: LF888_02280.
  (4R)-4-Hydroxy-2-oxoglutarate <=> L-erythro-4-Hydroxyglutamate. L-erythro-4-Hydroxyglutamate + 2-Oxoglutarate <=> (4R)-4-Hydroxy-2-oxoglutarate + L-Glutamate (R05052, EC 2.6.1.1). Catalysed by aspartate aminotransferase: LF888_00090.
  L-erythro-4-Hydroxyglutamate <=> L-1-Pyrroline-3-hydroxy-5-carboxylate. L-1-Pyrroline-3-hydroxy-5-carboxylate + NAD+ + 2 H2O <=> L-erythro-4-Hydroxyglutamate + NADH + H+ (R04444, EC 1.2.1.88). Catalysed by RHH-type transcriptional regulator, proline utilization regulon repressor / proline dehydrogenase / delta 1-pyrroline-5-carboxylate dehydrogenase: putA.
  L-erythro-4-Hydroxyglutamate <=> L-1-Pyrroline-3-hydroxy-5-carboxylate. L-1-Pyrroline-3-hydroxy-5-carboxylate + NADP+ + 2 H2O <=> L-erythro-4-Hydroxyglutamate + NADPH + H+ (R04445, EC 1.2.1.88). Catalysed by RHH-type transcriptional regulator, proline utilization regulon repressor / proline dehydrogenase / delta 1-pyrroline-5-carboxylate dehydrogenase: putA.
  L-erythro-4-Hydroxyglutamate <=> L-4-Hydroxyglutamate semialdehyde. L-erythro-4-Hydroxyglutamate + NADH + H+ <=> L-4-Hydroxyglutamate semialdehyde + NAD+ + H2O (R05051, EC 1.2.1.88). Catalysed by RHH-type transcriptional regulator, proline utilization regulon repressor / proline dehydrogenase / delta 1-pyrroline-5-carboxylate dehydrogenase: putA.
  Glycine <=> L-Threonine. L-Threonine <=> Glycine + Acetaldehyde (R00751, EC 4.1.2.48). Catalysed by threonine aldolase: LF888_00255, LF888_00260.
  alpha-D-Ribose 1,2-cyclic phosphate 5-phosphate <=> D-Ribose 1,5-bisphosphate. alpha-D-Ribose 1,2-cyclic phosphate 5-phosphate + H2O <=> D-Ribose 1,5-bisphosphate (R10205, EC 3.1.4.55). Catalysed by phosphoribosyl 1,2-cyclic phosphate phosphodiesterase: LF888_00715.
  Pyruvate <=> Acetyl-CoA. Pyruvate + CoA + NAD+ <=> Acetyl-CoA + CO2 + NADH + H+ (R00209, EC 1.2.1.104). Catalysed by pyruvate dehydrogenase E1 component subunit alpha: pdhA (LF888_01155); pyruvate dehydrogenase E1 component subunit beta: LF888_01160; dihydrolipoyl dehydrogenase: lpdA; pyruvate dehydrogenase E2 component (dihydrolipoyllysine-residue acetyltransferase): LF888_01165.
  L-Cysteate <=> 3-Sulfopyruvate. L-Cysteate + 2-Oxoglutarate <=> 3-Sulfopyruvate + L-Glutamate (R02433, EC 2.6.1.1). Catalysed by aspartate aminotransferase: LF888_00090.
  D-Alanine <=> D-Alanyl-D-alanine. ATP + 2 D-Alanine <=> ADP + Orthophosphate + D-Alanyl-D-alanine (R01150, EC 6.3.2.4). Catalysed by D-alanine-D-alanine ligase: LF888_01400.
  3-Sulfinylpyruvate <=> 3-Sulfino-L-alanine. 3-Sulfino-L-alanine + 2-Oxoglutarate <=> 3-Sulfinylpyruvate + L-Glutamate (R02619, EC 2.6.1.1). Catalysed by aspartate aminotransferase: LF888_00090.
  L-Cysteine + [Enzyme]-cysteine <=> [Enzyme]-S-sulfanylcysteine. [Enzyme]-cysteine + L-Cysteine <=> [Enzyme]-S-sulfanylcysteine + L-Alanine (R07460, EC 2.8.1.7). Catalysed by cysteine desulfurase: LF888_03830, LF888_03835.
  Mercaptopyruvate <=> L-Cysteine. L-Cysteine + 2-Oxoglutarate <=> Mercaptopyruvate + Glutamate (R00896, EC 2.6.1.1). Catalysed by aspartate aminotransferase: LF888_00090.
  2-Oxoglutarate <=> Succinyl-CoA. 2-Oxoglutarate + CoA + NAD+ <=> Succinyl-CoA + CO2 + NADH + H+ (R08549, EC 1.2.1.105). Catalysed by 2-oxoglutarate dehydrogenase E1 component: LF888_06315; dihydrolipoyl dehydrogenase: lpdA; 2-oxoglutarate dehydrogenase E2 component (dihydrolipoamide succinyltransferase): odhB.
  2-Methylprop-2-enoyl-CoA <=> (S)-3-Hydroxyisobutyryl-CoA. 2-Methylprop-2-enoyl-CoA + H2O <=> (S)-3-Hydroxyisobutyryl-CoA (R04224, EC 4.2.1.17). Catalysed by 3-hydroxyacyl-CoA dehydrogenase / enoyl-CoA hydratase / 3-hydroxybutyryl-CoA epimerase: LF888_04620.
  Phosphatidylcholine <=> Phosphatidate. Phosphatidylcholine + H2O <=> Phosphatidate + Choline (R01310, EC 3.1.4.4). Catalysed by phospholipase D: family.
  Phenylpyruvate <=> 2-Hydroxyphenylacetate. Phenylpyruvate + Oxygen <=> 2-Hydroxyphenylacetate + CO2 (R01372, EC 1.13.11.27). Catalysed by 4-hydroxyphenylpyruvate dioxygenase: hppD.
  Mandelonitrile <=> Prunasin. Prunasin + H2O <=> Mandelonitrile + D-Glucose (R02558, EC 3.2.1.21). Catalysed by beta-glucosidase: LF888_00630.
  Prunasin <=> Amygdalin. Prunasin + D-Glucose <=> Amygdalin + H2O (R02985, EC 3.2.1.21). Catalysed by beta-glucosidase: LF888_00630.
  Quercetin <=> Isoquercitrin. Isoquercitrin + H2O <=> Quercetin + beta-D-Glucose (R13065, EC 3.2.1.21). Catalysed by beta-glucosidase: LF888_00630.
  Itaconate <=> Itaconyl-CoA. ATP + Itaconate + CoA <=> ADP + Orthophosphate + Itaconyl-CoA (R02404, EC 6.2.1.5). Catalysed by succinyl-CoA synthetase alpha subunit: sucD; succinyl-CoA synthetase beta subunit: sucC.
  GTP <=> Guanosine 3'-diphosphate 5'-triphosphate. ATP + GTP <=> AMP + Guanosine 3'-diphosphate 5'-triphosphate (R00429, EC 2.7.6.5). Catalysed by GTP diphosphokinase / guanosine-3',5'-bis(diphosphate) 3'-diphosphatase: LF888_06200.
  Guanosine 3'-diphosphate 5'-triphosphate <=> Guanosine 3',5'-bis(diphosphate). Guanosine 3'-diphosphate 5'-triphosphate + H2O <=> Guanosine 3',5'-bis(diphosphate) + Orthophosphate (R03409, EC 3.6.1.11, 3.6.1.40). Catalysed by exopolyphosphatase / guanosine-5'-triphosphate,3'-diphosphate pyrophosphatase: LF888_05835.
  Guanosine 3',5'-bis(diphosphate) <=> GDP. Guanosine 3',5'-bis(diphosphate) + H2O <=> GDP + Diphosphate (R00336, EC 3.1.7.2). Catalysed by GTP diphosphokinase / guanosine-3',5'-bis(diphosphate) 3'-diphosphatase: LF888_06200.
  dGTP <=> dGMP. dGTP + H2O <=> dGMP + Diphosphate (R01855, EC 3.6.1.-). Catalysed by XTP/dITP diphosphohydrolase: LF888_05610.
  dGTP <=> Deoxyguanosine. dGTP + H2O <=> Deoxyguanosine + Triphosphate (R01856, EC 3.1.5.1). Catalysed by dGTPase: LF888_04990.
  GTP <=> dGTP. GTP + Formate <=> dGTP + CO2 + H2O (R11633, EC 1.1.98.6). Catalysed by ribonucleoside-triphosphate reductase (formate): LF888_00015.
  Dihydrofolate <=> Folate. Dihydrofolate + NAD+ <=> Folate + NADH + H+ (R02235, EC 1.5.1.3). Catalysed by dihydrofolate reductase: LF888_03250.
  Folate <=> Tetrahydrofolate. Tetrahydrofolate + 2 NAD+ <=> Folate + 2 NADH + 2 H+ (R00937, EC 1.5.1.3). Catalysed by dihydrofolate reductase: LF888_03250.
  Folinic acid <=> 5,10-Methenyltetrahydrofolate. ATP + Folinic acid + H+ <=> ADP + Orthophosphate + 5,10-Methenyltetrahydrofolate (R02301, EC 6.3.3.2). Catalysed by 5-formyltetrahydrofolate cyclo-ligase: LF888_03390.
  Tetrahydrofolate <=> 10-Formyltetrahydrofolate. L-Methionyl-tRNA + 10-Formyltetrahydrofolate <=> Tetrahydrofolate + N-Formylmethionyl-tRNA (R03940, EC 2.1.2.9). Catalysed by methionyl-tRNA formyltransferase: fmt (LF888_04235).
  Folate <=> Tetrahydrofolate. Tetrahydrofolate + 2 NADP+ <=> Folate + 2 NADPH + 2 H+ (R00940, EC 1.5.1.3). Catalysed by dihydrofolate reductase: LF888_03250.
  Dihydrofolate <=> Folate. Dihydrofolate + NADP+ <=> Folate + NADPH + H+ (R02236, EC 1.5.1.3). Catalysed by dihydrofolate reductase: LF888_03250.
  Adenosine <=> Adenine. Adenosine + Orthophosphate <=> Adenine + alpha-D-Ribose 1-phosphate (R01561, EC 2.4.2.1). Catalysed by purine-nucleoside/S-methyl-5'-thioadenosine phosphorylase / adenosine deaminase: pgeF.
  dADP <=> dAMP. ATP + dAMP <=> ADP + dADP (R01547, EC 2.7.4.3). Catalysed by adenylate kinase: LF888_03475.
  ATP <=> dATP. ATP + Formate <=> dATP + CO2 + H2O (R11634, EC 1.1.98.6). Catalysed by ribonucleoside-triphosphate reductase (formate): LF888_00015.
  Dimethylallyl diphosphate <=> tRNA containing 6-isopentenyladenosine. Dimethylallyl diphosphate + tRNA adenine <=> Diphosphate + tRNA containing 6-isopentenyladenosine (R01122, EC 2.5.1.75). Catalysed by tRNA dimethylallyltransferase: miaA (LF888_04360).
  CDP <=> CMP. ATP + CMP <=> ADP + CDP (R00512, EC 2.7.4.25). Catalysed by CMP/dCMP kinase: cmk (LF888_01820).
  dCTP <=> dUTP. dCTP + H2O <=> dUTP + Ammonia (R02325, EC 3.5.4.13). Catalysed by dCTP deaminase: dcd (LF888_02995).
  dUDP <=> dUMP. ATP + dUMP <=> ADP + dUDP (R02098, EC 2.7.4.9). Catalysed by dTMP kinase: tmk.
  dUTP <=> UTP. UTP + Formate <=> dUTP + CO2 + H2O (R11635, EC 1.1.98.6). Catalysed by ribonucleoside-triphosphate reductase (formate): LF888_00015.
  CTP <=> dCTP. CTP + Formate <=> dCTP + CO2 + H2O (R11636, EC 1.1.98.6). Catalysed by ribonucleoside-triphosphate reductase (formate): LF888_00015.
  L-Serine <=> 5,10-Methylenetetrahydromethanopterin. L-Serine + 5,6,7,8-Tetrahydromethanopterin <=> 5,10-Methylenetetrahydromethanopterin + Glycine + H2O (R09099, EC 2.1.2.1). Catalysed by glycine hydroxymethyltransferase: LF888_02460.
  N-Acetyl-D-glucosamine <=> N-Acetyl-alpha-D-glucosamine 1-phosphate. N-Acetyl-D-glucosamine + ATP <=> N-Acetyl-alpha-D-glucosamine 1-phosphate + ADP (R08968, EC 2.7.1.162, 2.7.1.-). Catalysed by N-acetylmuramate 1-kinase: LF888_04520.
  Uroporphyrinogen I <=> Coproporphyrinogen I. Uroporphyrinogen I <=> Coproporphyrinogen I + 4 CO2 (R04972, EC 4.1.1.37). Catalysed by uroporphyrinogen decarboxylase: hemE.
  Heme <=> Heme O. Heme + H2O + trans,trans-Farnesyl diphosphate <=> Heme O + Diphosphate (R07411, EC 2.5.1.141). Catalysed by heme o synthase: cyoE (LF888_02915).
  Heme O <=> Heme A. Heme O + H2O + 2 Acceptor <=> Heme A + 2 Reduced acceptor (R07412, EC 1.17.99.9). Catalysed by heme a synthase: LF888_02250.
  Thiamin diphosphate <=> Thiamin triphosphate. Thiamin diphosphate + ADP <=> Thiamin triphosphate + AMP (R11319, EC 2.7.4.3). Catalysed by adenylate kinase: LF888_03475.
  Inositol 1-phosphate <=> myo-Inositol. Inositol 1-phosphate + H2O <=> myo-Inositol + Orthophosphate (R01185, EC 3.1.3.25). Catalysed by myo-inositol-1(or 4)-monophosphatase: LF888_05845.
  2-Polyprenyl-6-methoxyphenol <=> 2-Polyprenyl-6-methoxy-1,4-benzoquinone. 2-Polyprenyl-6-methoxyphenol + Oxygen <=> 2-Polyprenyl-6-methoxy-1,4-benzoquinone + H2O (R08773, EC 1.14.13.-). Catalysed by 2-octaprenyl-6-methoxyphenol hydroxylase: LF888_01005.
  2-Polyprenyl-6-methoxy-1,4-benzoquinone <=> 2-Polyprenyl-3-methyl-6-methoxy-1,4-benzoquinone. 2-Polyprenyl-6-methoxy-1,4-benzoquinone + S-Adenosyl-L-methionine <=> 2-Polyprenyl-3-methyl-6-methoxy-1,4-benzoquinone + S-Adenosyl-L-homocysteine (R08774). Catalysed by demethylmenaquinone methyltransferase / 2-methoxy-6-polyprenyl-1,4-benzoquinol methylase: ubiE.
  2-Polyprenyl-3-methyl-6-methoxy-1,4-benzoquinone <=> 2-Polyprenyl-3-methyl-5-hydroxy-6-methoxy-1,4-benzoquinone. 2-Polyprenyl-3-methyl-6-methoxy-1,4-benzoquinone + Reduced acceptor + Oxygen <=> 2-Polyprenyl-3-methyl-5-hydroxy-6-methoxy-1,4-benzoquinone + Acceptor + H2O (R08775, EC 1.14.13.-). Catalysed by 3-demethoxyubiquinol 3-hydroxylase: LF888_06280.
  Links Ubiquinol and Ubiquinone. 2 Ubiquinol + Oxygen + 4 H+ <=> 2 Ubiquinone + 2 H2O + 4 H+ (R11325, EC 7.1.1.7). Catalysed by cytochrome bd ubiquinol oxidase subunit I: LF888_04390; cytochrome bd ubiquinol oxidase subunit II: cydB (LF888_04395).
  meso-2,6-Diaminoheptanedioate <=> UDP-N-acetylmuramoyl-L-alanyl-gamma-D-glutamyl-meso-2,6-diaminopimelate. ATP + UDP-N-acetylmuramoyl-L-alanyl-D-glutamate + meso-2,6-Diaminoheptanedioate <=> ADP + Orthophosphate + UDP-N-acetylmuramoyl-L-alanyl-gamma-D-glutamyl-meso-2,6-diaminopimelate (R02788, EC 6.3.2.13). Catalysed by UDP-N-acetylmuramoyl-L-alanyl-D-glutamate--2,6-diaminopimelate ligase: LF888_05655.
  UDP-N-acetylmuramoyl-L-alanyl-gamma-D-glutamyl-meso-2,6-diaminopimelate <=> UDP-N-acetylmuramoyl-L-alanyl-D-glutamyl-6-carboxy-L-lysyl-D-alanyl-D-alanine. ATP + UDP-N-acetylmuramoyl-L-alanyl-gamma-D-glutamyl-meso-2,6-diaminopimelate + D-Alanyl-D-alanine <=> ADP + Orthophosphate + UDP-N-acetylmuramoyl-L-alanyl-D-glutamyl-6-carboxy-L-lysyl-D-alanyl-D-alanine (R04617, EC 6.3.2.10). Catalysed by UDP-N-acetylmuramoyl-tripeptide--D-alanyl-D-alanine ligase: LF888_05650.
  UDP-N-acetylmuramoyl-L-alanyl-D-glutamyl-6-carboxy-L-lysyl-D-alanyl-D-alanine <=> Undecaprenyl-diphospho-N-acetylmuramoyl-L-alanyl-D-glutamyl-meso-2,6-diaminopimeloyl-D-alanyl-D-alanine. UDP-N-acetylmuramoyl-L-alanyl-D-glutamyl-6-carboxy-L-lysyl-D-alanyl-D-alanine + di-trans,poly-cis-Undecaprenyl phosphate <=> UMP + Undecaprenyl-diphospho-N-acetylmuramoyl-L-alanyl-D-glutamyl-meso-2,6-diaminopimeloyl-D-alanyl-D-alanine (R05630, EC 2.7.8.13). Catalysed by phospho-N-acetylmuramoyl-pentapeptide-transferase: mraY (LF888_05645).
  Undecaprenyl-diphospho-N-acetylmuramoyl-L-alanyl-D-glutamyl-meso-2,6-diaminopimeloyl-D-alanyl-D-alanine <=> Undecaprenyl-diphospho-N-acetylmuramoyl-(N-acetylglucosamine)-L-alanyl-D-glutamyl-meso-2,6-diaminopimeloyl-D-alanyl-D-alanine. Undecaprenyl-diphospho-N-acetylmuramoyl-L-alanyl-D-glutamyl-meso-2,6-diaminopimeloyl-D-alanyl-D-alanine + UDP-N-acetyl-alpha-D-glucosamine <=> Undecaprenyl-diphospho-N-acetylmuramoyl-(N-acetylglucosamine)-L-alanyl-D-glutamyl-meso-2,6-diaminopimeloyl-D-alanyl-D-alanine + UDP (R05032, EC 2.4.1.227). Catalysed by UDP-N-acetylglucosamine--N-acetylmuramyl-(pentapeptide) pyrophosphoryl-undecaprenol N-acetylglucosamine transferase: murG (LF888_02635).
  Cellobiose <=> D-Glucose. Cellobiose + H2O <=> 2 D-Glucose (R00306, EC 3.2.1.21). Catalysed by beta-glucosidase: LF888_00630.
  Cellodextrin <=> Cellobiose. Cellodextrin + (n-2) H2O <=> (n-2) D-Glucose + Cellobiose (R02887, EC 3.2.1.21). Catalysed by beta-glucosidase: LF888_00630.
  beta-D-Glucoside <=> D-Glucose. beta-D-Glucoside + H2O <=> D-Glucose + ROH (R03527, EC 3.2.1.21). Catalysed by beta-glucosidase: LF888_00630.
  NAD+ <=> NADP+. ATP + NAD+ <=> ADP + NADP+ (R00104, EC 2.7.1.23). Catalysed by NAD+ kinase: LF888_03620.
  NAD+ <=> NADP+. NADPH + NAD+ + H+ <=> NADP+ + NADH + H+ (R13176, EC 7.1.1.1). Catalysed by proton-translocating NAD(P)+ transhydrogenase subunit alpha: LF888_04890, LF888_04895; proton-translocating NAD(P)+ transhydrogenase subunit beta: LF888_04900.
  dGDP <=> dGMP. ATP + dGMP <=> ADP + dGDP (R02090, EC 2.7.4.8). Catalysed by guanylate kinase: gmk.
  dCDP <=> dCMP. ATP + dCMP <=> ADP + dCDP (R01665, EC 2.7.4.25). Catalysed by CMP/dCMP kinase: cmk.
  L-Alanine <=> D-Alanine (R00401, EC 5.1.1.1). Catalysed by alanine racemase: LF888_01060.
  3-Hydroxypimeloyl-CoA <=> 3-Oxopimeloyl-CoA. 3-Hydroxypimeloyl-CoA + NAD+ <=> 3-Oxopimeloyl-CoA + NADH + H+ (R05305, EC 1.1.1.35). Catalysed by 3-hydroxyacyl-CoA dehydrogenase / enoyl-CoA hydratase / 3-hydroxybutyryl-CoA epimerase: LF888_04620.
  Biotin <=> Biotinyl-5'-AMP. ATP + Biotin <=> Diphosphate + Biotinyl-5'-AMP (R01074, EC 6.3.4.15). Catalysed by BirA family transcriptional regulator, biotin operon repressor / biotin---[acetyl-CoA-carboxylase] ligase: LF888_06265.
  Biotinyl-5'-AMP <=> Holo-[carboxylase]. Biotinyl-5'-AMP + Apo-[carboxylase] <=> AMP + Holo-[carboxylase] (R05145, EC 6.3.4.15). Catalysed by BirA family transcriptional regulator, biotin operon repressor / biotin---[acetyl-CoA-carboxylase] ligase: LF888_06265.
  HCO3- <=> CO2. HCO3- + H+ <=> CO2 + H2O (R10092, EC 4.2.1.1). Catalysed by carbonic anhydrase: LF888_01670.
  Tetrahydrobiopterin <=> 7,8-Dihydrobiopterin. Tetrahydrobiopterin + NADP+ <=> 7,8-Dihydrobiopterin + NADPH + H+ (R11765, EC 1.5.1.3). Catalysed by dihydrofolate reductase: LF888_03250.
  Naringenin <=> Naringenin 7-O-beta-D-glucoside. Naringenin 7-O-beta-D-glucoside + H2O <=> Naringenin + beta-D-Glucose (R13081, EC 3.2.1.21). Catalysed by beta-glucosidase: LF888_00630.
  (S)-4-Hydroxymandelonitrile <=> Dhurrin. Dhurrin + H2O <=> (S)-4-Hydroxymandelonitrile + beta-D-Glucose (R10035, EC 3.2.1.21). Catalysed by beta-glucosidase: LF888_00630.
  Reduced FMN <=> Prenylated FMNH2. Dimethylallyl phosphate + Reduced FMN <=> Prenylated FMNH2 + Orthophosphate (R11225, EC 2.5.1.129). Catalysed by flavin prenyltransferase: LF888_04555.
  myo-Inositol 4-phosphate <=> myo-Inositol. myo-Inositol 4-phosphate + H2O <=> myo-Inositol + Orthophosphate (R01186, EC 3.1.3.25). Catalysed by myo-inositol-1(or 4)-monophosphatase: LF888_05845.
  L-Glutamate 5-semialdehyde <=> L-Glutamate. L-Glutamate 5-semialdehyde + NAD+ + H2O <=> L-Glutamate + NADH + H+ (R00245, EC 1.2.1.88). Catalysed by RHH-type transcriptional regulator, proline utilization regulon repressor / proline dehydrogenase / delta 1-pyrroline-5-carboxylate dehydrogenase: putA.
  3'-Phosphoadenylyl sulfate <=> Adenylyl sulfate. 3'-Phosphoadenylyl sulfate + H2O <=> Adenylyl sulfate + Orthophosphate (R00508, EC 3.1.3.7). Catalysed by 3'(2'), 5'-bisphosphate nucleotidase: LF888_01205.
  sn-Glycerol 3-phosphate <=> Glycerone phosphate. sn-Glycerol 3-phosphate + NAD+ <=> Glycerone phosphate + NADH + H+ (R00842, EC 1.1.1.94). Catalysed by glycerol-3-phosphate dehydrogenase (NAD(P)+): LF888_04085.
  sn-Glycerol 3-phosphate <=> Glycerone phosphate. sn-Glycerol 3-phosphate + NADP+ <=> Glycerone phosphate + NADPH + H+ (R00844, EC 1.1.1.94). Catalysed by glycerol-3-phosphate dehydrogenase (NAD(P)+): LF888_04085.
  Phosphatidylethanolamine <=> Phosphatidate. Phosphatidylethanolamine + H2O <=> Ethanolamine + Phosphatidate (R02051, EC 3.1.4.4). Catalysed by phospholipase D: family.
  CDP-diacylglycerol <=> Phosphatidylglycerophosphate. CDP-diacylglycerol + sn-Glycerol 3-phosphate <=> CMP + Phosphatidylglycerophosphate (R01801, EC 2.7.8.5). Catalysed by CDP-diacylglycerol---glycerol-3-phosphate 3-phosphatidyltransferase: pgsA (LF888_00660).
  D-Glucose 6-phosphate <=> D-Fructose 6-phosphate (R00771, EC 5.3.1.9). Catalysed by glucose-6-phosphate isomerase: LF888_04045.
  Cys-Gly <=> Glycine + L-Cysteine. Cys-Gly + H2O <=> L-Cysteine + Glycine (R00899, EC 3.4.11.1). Catalysed by leucyl aminopeptidase: LF888_04630.
  Glutathione <=> R-S-Glutathione. RX + Glutathione <=> Halide + R-S-Glutathione (R03522, EC 2.5.1.18). Catalysed by glutathione S-transferase: LF888_02920.
  R-S-Cysteinylglycine <=> S-Substituted L-cysteine. R-S-Cysteinylglycine + H2O <=> S-Substituted L-cysteine + Glycine (R04951, EC 3.4.11.1). Catalysed by leucyl aminopeptidase: LF888_04630.
  ITP <=> IMP. ITP + H2O <=> IMP + Diphosphate (R00720, EC 3.6.1.66). Catalysed by XTP/dITP diphosphohydrolase: LF888_05610.
  ITP <=> IDP. ATP + IDP <=> ADP + ITP (R00722, EC 2.7.4.6). Catalysed by nucleoside-diphosphate kinase: ndk.
  Acyl-[acyl-carrier protein] <=> trans-2,3-Dehydroacyl-[acyl-carrier protein]. Acyl-[acyl-carrier protein] + NADP+ <=> trans-2,3-Dehydroacyl-[acyl-carrier protein] + NADPH + H+ (R01404, EC 1.3.1.10). Catalysed by enoyl-[acyl-carrier protein] reductase I: LF888_02830.
  beta-D-Fructose 6-phosphate <=> alpha-D-Glucose 6-phosphate. alpha-D-Glucose 6-phosphate <=> beta-D-Fructose 6-phosphate (R02740, EC 5.3.1.9). Catalysed by glucose-6-phosphate isomerase: LF888_04045.
  3-Oxoacyl-[acyl-carrier protein] <=> (3R)-3-Hydroxyacyl-[acyl-carrier protein]. (3R)-3-Hydroxyacyl-[acyl-carrier protein] + NADP+ <=> 3-Oxoacyl-[acyl-carrier protein] + NADPH + H+ (R02767, EC 1.1.1.100). Catalysed by 3-oxoacyl-[acyl-carrier protein] reductase: fabG.
  (3R)-3-Hydroxyacyl-[acyl-carrier protein] <=> trans-2,3-Dehydroacyl-[acyl-carrier protein]. (3R)-3-Hydroxyacyl-[acyl-carrier protein] <=> trans-2,3-Dehydroacyl-[acyl-carrier protein] + H2O (R10208, EC 4.2.1.59). Catalysed by 3-hydroxyacyl-[acyl-carrier-protein] dehydratase: fabZ.
  UDP-N-acetylmuramoyl-L-alanine <=> UDP-N-acetylmuramoyl-L-alanyl-D-glutamate. ATP + UDP-N-acetylmuramoyl-L-alanine + D-Glutamate <=> ADP + Orthophosphate + UDP-N-acetylmuramoyl-L-alanyl-D-glutamate (R02783, EC 6.3.2.9). Catalysed by UDP-N-acetylmuramoylalanine--D-glutamate ligase: murD (LF888_02690).
  UDP-N-acetylmuramoyl-L-alanyl-gamma-D-glutamyl-L-lysine <=> UDPMurNAc(oyl-L-Ala-D-gamma-Glu-L-Lys-D-Ala-D-Ala). ATP + UDP-N-acetylmuramoyl-L-alanyl-gamma-D-glutamyl-L-lysine + D-Alanyl-D-alanine <=> ADP + Orthophosphate + UDPMurNAc(oyl-L-Ala-D-gamma-Glu-L-Lys-D-Ala-D-Ala) (R04573, EC 6.3.2.10). Catalysed by UDP-N-acetylmuramoyl-tripeptide--D-alanyl-D-alanine ligase: LF888_05650.
  UDPMurNAc(oyl-L-Ala-D-gamma-Glu-L-Lys-D-Ala-D-Ala) <=> MurAc(oyl-L-Ala-D-gamma-Glu-L-Lys-D-Ala-D-Ala)-diphospho-undecaprenol. UDPMurNAc(oyl-L-Ala-D-gamma-Glu-L-Lys-D-Ala-D-Ala) + di-trans,poly-cis-Undecaprenyl phosphate <=> UMP + MurAc(oyl-L-Ala-D-gamma-Glu-L-Lys-D-Ala-D-Ala)-diphospho-undecaprenol (R05629, EC 2.7.8.13). Catalysed by phospho-N-acetylmuramoyl-pentapeptide-transferase: mraY.
  MurAc(oyl-L-Ala-D-gamma-Glu-L-Lys-D-Ala-D-Ala)-diphospho-undecaprenol <=> Undecaprenyl-diphospho-N-acetylmuramoyl-(N-acetylglucosamine)-L-alanyl-gamma-D-glutamyl-L-lysyl-D-alanyl-D-alanine. MurAc(oyl-L-Ala-D-gamma-Glu-L-Lys-D-Ala-D-Ala)-diphospho-undecaprenol + UDP-N-acetyl-alpha-D-glucosamine <=> Undecaprenyl-diphospho-N-acetylmuramoyl-(N-acetylglucosamine)-L-alanyl-gamma-D-glutamyl-L-lysyl-D-alanyl-D-alanine + UDP (R05662, EC 2.4.1.227). Catalysed by UDP-N-acetylglucosamine--N-acetylmuramyl-(pentapeptide) pyrophosphoryl-undecaprenol N-acetylglucosamine transferase: murG.
  XTP <=> Xanthosine 5'-phosphate. XTP + H2O <=> Xanthosine 5'-phosphate + Diphosphate (R02720, EC 3.6.1.66). Catalysed by XTP/dITP diphosphohydrolase: LF888_05610.
  UDP-N-acetylmuramoyl-L-alanine <=> UDP-N-acetylmuramate. ATP + UDP-N-acetylmuramate + L-Alanine <=> ADP + Orthophosphate + UDP-N-acetylmuramoyl-L-alanine (R03193, EC 6.3.2.8). Catalysed by UDP-N-acetylmuramate--alanine ligase: murC (LF888_01390).
  D-Allose 6-phosphate <=> D-Allulose 6-phosphate (R09030, EC 5.3.1.6). Catalysed by ribose 5-phosphate isomerase B: rpiB.
  Glutaminyl-tRNA <=> L-Glutamyl-tRNA(Gln). Glutaminyl-tRNA + L-Glutamate + Orthophosphate + ADP <=> L-Glutamyl-tRNA(Gln) + L-Glutamine + ATP + H2O (R03905, EC 6.3.5.7). Catalysed by aspartyl-tRNA(Asn)/glutamyl-tRNA(Gln) amidotransferase subunit A: gatA (LF888_04195); aspartyl-tRNA(Asn)/glutamyl-tRNA(Gln) amidotransferase subunit B: gatB (LF888_04190); aspartyl-tRNA(Asn)/glutamyl-tRNA(Gln) amidotransferase subunit C: gatC (LF888_04200).
  3-Hydroxyisovaleryl-CoA <=> 3-Methylcrotonyl-CoA. 3-Hydroxyisovaleryl-CoA <=> 3-Methylcrotonyl-CoA + H2O (R04137, EC 4.2.1.17). Catalysed by 3-hydroxyacyl-CoA dehydrogenase / enoyl-CoA hydratase / 3-hydroxybutyryl-CoA epimerase: LF888_04620.
  (2S,3S)-3-Hydroxy-2-methylbutanoyl-CoA <=> 2-Methylacetoacetyl-CoA. (2S,3S)-3-Hydroxy-2-methylbutanoyl-CoA + NAD+ <=> 2-Methylacetoacetyl-CoA + NADH + H+ (R04203, EC 1.1.1.35). Catalysed by 3-hydroxyacyl-CoA dehydrogenase / enoyl-CoA hydratase / 3-hydroxybutyryl-CoA epimerase: LF888_04620.
  (2S,3S)-3-Hydroxy-2-methylbutanoyl-CoA <=> 2-Methylbut-2-enoyl-CoA. (2S,3S)-3-Hydroxy-2-methylbutanoyl-CoA <=> 2-Methylbut-2-enoyl-CoA + H2O (R04204, EC 4.2.1.17). Catalysed by 3-hydroxyacyl-CoA dehydrogenase / enoyl-CoA hydratase / 3-hydroxybutyryl-CoA epimerase: LF888_04620.
  O-1-Alk-1-enyl-2-acyl-sn-glycero-3-phosphoethanolamine <=> 2-Acyl-1-(1-alkenyl)-sn-glycero-3-phosphate. O-1-Alk-1-enyl-2-acyl-sn-glycero-3-phosphoethanolamine + H2O <=> 2-Acyl-1-(1-alkenyl)-sn-glycero-3-phosphate + Ethanolamine (R07385, EC 3.1.4.4). Catalysed by phospholipase D: family.
  L-Selenomethionine <=> Selenomethionyl-tRNA(Met). ATP + L-Selenomethionine + tRNA(Met) <=> AMP + Diphosphate + Selenomethionyl-tRNA(Met) (R04773, EC 6.1.1.10). Catalysed by methionyl-tRNA synthetase: metG (LF888_04975).
  L-Allothreonine <=> Glycine. L-Allothreonine <=> Glycine + Acetaldehyde (R06171, EC 4.1.2.48). Catalysed by threonine aldolase: LF888_00255, LF888_00260.
  Linamarin <=> Acetone cyanohydrin. Linamarin + H2O <=> Acetone cyanohydrin + beta-D-Glucose (R10040, EC 3.2.1.21). Catalysed by beta-glucosidase: LF888_00630.
  (S)-2-Aminobutanoate <=> 2-Oxobutanoate. (S)-2-Aminobutanoate + 2-Oxoglutarate <=> 2-Oxobutanoate + L-Glutamate (R10991, EC 2.6.1.42). Catalysed by branched-chain amino acid aminotransferase: LF888_01730.
  Daidzin <=> Daidzein. Daidzin + H2O <=> Daidzein + beta-D-Glucose (R13051, EC 3.2.1.21). Catalysed by beta-glucosidase: LF888_00630.
  Acyl-[acyl-carrier protein] + Malonyl-[acyl-carrier protein] <=> 3-Oxoacyl-[acyl-carrier protein] + CO2 + Acyl-carrier protein (R02768, EC 2.3.1.179). Catalysed by 3-oxoacyl-[acyl-carrier-protein] synthase II: fabF.

## Other genes on the map
  petA (LF888_01545): ubiquinol-cytochrome c reductase iron-sulfur subunit [K00411; EC 7.1.1.8]
  LF888_01540: cytochrome b/b6 [K00412]
  LF888_01535: cytochrome c1 [K00413]
  LF888_03230: fatty acid desaturase [K00507; EC 1.14.19.1]
  LF888_04595: hypothetical protein [K02109]
  atpA (LF888_01955): F0F1 ATP synthase subunit alpha [K02111; EC 7.1.2.2, 7.2.2.1]
  atpD (LF888_01945): F0F1 ATP synthase subunit beta [K02112; EC 7.1.2.2, 7.2.2.1]
  atpH (LF888_01960): ATP synthase F1 subunit delta [K02113]
  atpC (LF888_01940): ATP synthase F1 subunit epsilon [K02114]
  atpG (LF888_01950): ATP synthase F1 subunit gamma [K02115]
  LF888_03615: cytochrome c oxidase assembly protein [K02258]
  ctaD (LF888_02910): cytochrome c oxidase subunit I [K02274; EC 7.1.1.9]
  coxB (LF888_02900): cytochrome c oxidase subunit II [K02275; EC 7.1.1.9]
  LF888_03610: cytochrome c oxidase subunit 3 [K02276; EC 7.1.1.9]
  LF888_05660: penicillin-binding protein 2 [K03587; EC 3.4.16.4]
  LF888_03955: penicillin-binding protein 1A [K05366; EC 2.4.99.28, 3.4.16.4]
  mrdA (LF888_04995): penicillin-binding protein 2 [K05515; EC 3.4.16.4]
  LF888_02695: D-alanyl-D-alanine carboxypeptidase [K07258; EC 3.4.16.4]
  LF888_04070: D-alanyl-D-alanine carboxypeptidase [K07258; EC 3.4.16.4]
  dacB (LF888_01985): D-alanyl-D-alanine carboxypeptidase/D-alanyl-D-alanine-endopeptidase [K07259; EC 3.4.16.4, 3.4.21.-]
  LF888_01010: cytochrome c family protein [K08738]

Name of this pathway: Metabolic pathways - Candidatus Megaera endosymbiont of Mesostigma viride
KEGG pathway menm01100

## Modules complete in this genome
  Deoxyribonucleotide biosynthesis, ADP/GDP/CDP/UDP => dATP/dGTP/dCTP/dUTP (M00053)
  NADH:quinone oxidoreductase, prokaryotes (M00144)
  Citrate cycle, first carbon oxidation, oxaloacetate => 2-oxoglutarate (M00010)
  PRPP biosynthesis, ribose-5P => PRPP (M00005)
  Pentose phosphate pathway, non-oxidative phase, fructose-6P => ribose-5P (M00007)
  Cytochrome bc1 complex respiratory unit (M00151)
  Cytochrome c oxidase, prokaryotes (M00155)
  F-type ATPase, prokaryotes and chloroplasts (M00157)
  Fatty acid biosynthesis, elongation (M00083)
  Pyruvate oxidation, pyruvate => acetyl-CoA (M00307)
  Phosphatidylethanolamine (PE) biosynthesis, PA => PS => PE (M00093)
  CAM (Crassulacean acid metabolism), light (M00169)
  Lipoic acid biosynthesis, plants and bacteria, octanoyl-ACP => dihydrolipoyl-E2/H (M00881)
  Pyrimidine deoxyribonucleotide biosynthesis, UDP => dTTP (M00938)
  Proline degradation, proline => glutamate (M00970)
  UDP-GlcNAc biosynthesis, prokaryotes, Fru-6P => UDP-GlcNAc (M00909)
  UDP-MurNAc biosynthesis, Fru-6P => UDP-MurNAc (M00995)
  PreQ1 biosynthesis, GTP => 7-Aminomethyl-7-deazaguanine (M00988)
  GDP-Man biosynthesis, Fru-6P => GDP-Man (M01000)

## Related pathways
  Glycolysis / Gluconeogenesis; Citrate cycle (TCA cycle); Pentose phosphate pathway; Pentose and glucuronate interconversions; Fructose and mannose metabolism; Fatty acid biosynthesis; Fatty acid degradation; Ubiquinone and other terpenoid-quinone biosynthesis; Oxidative phosphorylation; Arginine biosynthesis; Purine metabolism; Pyrimidine metabolism; Alanine, aspartate and glutamate metabolism; Glycine, serine and threonine metabolism; Monobactam biosynthesis; Cysteine and methionine metabolism; Valine, leucine and isoleucine degradation; Valine, leucine and isoleucine biosynthesis; Lysine biosynthesis; Lysine degradation; Arginine and proline metabolism; Tyrosine metabolism; Phenylalanine metabolism; Benzoate degradation; Tryptophan metabolism; Phenylalanine, tyrosine and tryptophan biosynthesis; Selenocompound metabolism; Cyanoamino acid metabolism; D-Amino acid metabolism; Glutathione metabolism; Starch and sucrose metabolism; Amino sugar and nucleotide sugar metabolism; Lipopolysaccharide biosynthesis; O-Antigen nucleotide sugar biosynthesis; Peptidoglycan biosynthesis; Inositol phosphate metabolism; Glycerophospholipid metabolism; Pyruvate metabolism; Glyoxylate and dicarboxylate metabolism; Propanoate metabolism; Butanoate metabolism; One carbon pool by folate; Methane metabolism; Carbon fixation by Calvin cycle; Other carbon fixation pathways; Thiamine metabolism; Nicotinate and nicotinamide metabolism; Pantothenate and CoA biosynthesis; Biotin metabolism; Lipoic acid metabolism; Folate biosynthesis; Porphyrin metabolism; Terpenoid backbone biosynthesis; Pinene, camphor and geraniol degradation; Nitrogen metabolism; Caprolactam degradation; Degradation of flavonoids; Biosynthesis of various antibiotics; Biosynthesis of unsaturated fatty acids
